Organism: Homo sapiens
Category: Metabolite Pathway / Metabolic

Summary
A triglyceride (TG, triacylglycerol, TAG, or triacylglyceride) is an ester derived from glycerol and three fatty acids. Triglycerides are the main constituents of body fat in humans and other animals, as well as vegetable fat. They are also present in the blood to enable the bidirectional transference of adipose fat and blood glucose from the liver, and are a major component of human skin oils. (Wikipedia) De novo biosynthesis of triglycerides is also known as the phosphatidic acid pathway, and it is mainly associated with the liver and adipose tissue. All membrane-localized enzymes are coloured dark green in the image. First, dihydroxyacetone phosphate (or glycerone phosphate) from glycolysis is used by the cytosolic enzyme glycerol-3-phosphate dehydrogenase [NAD(+)] to synthesize sn-glycerol 3-phosphate. Second, the mitochondrial outer membrane enzyme glycerol-3-phosphate acyltransferase esterifies an acyl-group to the sn-1 position of sn-glycerol 3-phosphate to form 1-acyl-sn-glycerol 3-phosphate (lysophosphatidic acid or LPA). The next three steps are localized to the endoplasmic reticulum membrane. The enzyme 1-acyl-sn-glycerol-3-phosphate acyltransferase converts LPA into phosphatidic acid (1,2-diacyl-sn-glycerol 3-phosphate) by esterifying an acyl-group to the sn-2 position of the glycerol backbone. Next, magnesium-dependent phosphatidate phosphatase catalyzes the conversion of phosphatidic acid into diacylglycerol. Last, the enzyme diacylglycerol O-acyltransferase synthesizes triacylglycerol from diacylglycerol and a fatty acyl-CoA.

Reactions and transport
1. NADH + Dihydroxyacetone phosphate + Hydrogen Ion => NAD + Glycerol 3-phosphate; catalysed by Glycerol-3-phosphate dehydrogenase [NAD(+)], cytoplasmic (GPD1)
2. Eicosanoyl-CoA + Glycerol 3-phosphate => Coenzyme A + LPA(20:0/0:0); catalysed by Glycerol-3-phosphate acyltransferase 1, mitochondrial (GPAM)
3. LPA(20:0/0:0) + Anteisoheneicosanoyl-CoA => Coenzyme A + PA(20:0/a-21:0); catalysed by 1-acyl-sn-glycerol-3-phosphate acyltransferase alpha (AGPAT1)
4. Water + PA(20:0/a-21:0) => DG(20:0/a-21:0/0:0) + Phosphate; catalysed by Phosphatidate phosphatase LPIN1 (LPIN1)
5. Anteisopentadecanoyl-CoA + DG(20:0/a-21:0/0:0) => TG(20:0/a-21:0/a-15:0) + Coenzyme A; catalysed by Diacylglycerol O-acyltransferase 1 (DGAT1)

Linked pathways
Glycolysis via Dihydroxyacetone phosphate

Proteins
Glycerol-3-phosphate acyltransferase 1, mitochondrial (GPAM, Q9HCL2); Glycerol-3-phosphate dehydrogenase [NAD(+)], cytoplasmic (GPD1, P21695); 1-acyl-sn-glycerol-3-phosphate acyltransferase alpha (AGPAT1, Q99943); Diacylglycerol O-acyltransferase 1 (DGAT1, O75907); Phosphatidate phosphatase LPIN1 (LPIN1, Q14693)

Metabolites
Anteisoheneicosanoyl-CoA; Anteisopentadecanoyl-CoA; Coenzyme A; DG(20:0/a-21:0/0:0); Dihydroxyacetone phosphate; Eicosanoyl-CoA; Glycerol 3-phosphate; Hydrogen Ion; LPA(20:0/0:0); NAD; NADH; PA(20:0/a-21:0); Phosphate; TG(20:0/a-21:0/a-15:0); Water

References
PMID 18238778, PMID 21873652, PMID 16214399, PMID 8944226, PMID 24549054, PMID 7772607, PMID 14702039, PMID 17974005

Pathway: De Novo Triacylglycerol Biosynthesis TG(20:0/a-21:0/a-15:0) (SMP0034025, PW034927)